One subsystem of AGORA2 Escherichia coli KTE196, a genome-scale metabolic model of Escherichia coli KTE196, version 2.01: 5 reactions and 6 genes.

1. 6-phospho-3-hexuloisomerase, EC 5.3.1.27
   D-arabino-6-Phospho-hex-3-ulose ⇌ D-Fructose 6-phosphate  (cytosol)
   Genes: A153_RS01130 or WP_001149592.1

2. alpha,beta-Dihydroxyethyl-TPP:formaldehyde glycolaldehydetransferase
   alpha,beta-Dihydroxyethyl-ThDP + formaldehyde ⇌ glycerone + H+ + Thiamine diphosphate  (cytosol)
   Genes: WP_000006821.1

3. D-Xylulose-5-phosphate:formaldehyde glycolaldehydetransferase
   formaldehyde + D-xylulose 5-phosphate(2-) ⇌ glycerone + Glyceraldehyde 3-phosphate  (cytosol)
   Genes: WP_000006821.1

4. formaldehyde dehydrogenase, EC 1.1.1, 1.1.1.284
   hydroxymethylglutathione + NAD+ ⇌ S-formylglutathionate(1-) + H+ + NADH  (cytosol)
   Genes: WP_000842102.1 or A153_RS17085

5. S-(hydroxymethyl)glutathione:NADP+ oxidoreductase, EC 1.1.1.284
   S-(hydroxymethyl)glutathione(1-) + NADP+ ⇌ S-formylglutathionate(1-) + H+ + NADPH  (cytosol)
   Genes: WP_001612594.1 or (A153_RS17085 or WP_000842102.1)

Subsystem: Methane metabolism